One subsystem of KBase model GCF_000317575.1, a genome-scale metabolic model of Stanieria cyanosphaera PCC 7437: 10 reactions and 11 genes.
The model file names no subsystems; reactions are grouped by the subsystem or pathway that their identifiers have in BiGG, VMH, KEGG or MetaCyc, so a group may be only a fragment of its pathway.

reaction | equation | compartment | EC | gene rule | PMID
Nicotinamide amidohydrolase | H2O + Nicotinamide -> NH3 + Niacin | cytosol | 3.5.1.19, 3.5.1.4 | STA7437_RS20795 | -
Nicotinate D-ribonucleotide:diphosphate phosphoribosyltransferase | PPi + Nicotinate ribonucleotide <-> PRPP + Niacin | cytosol | 2.4.2.11 | STA7437_RS19930 | -
Nicotinate-nucleotide:pyrophosphate phosphoribosyltransferase (carboxylating) | H+ + PRPP + Quinolinate -> CO2 + PPi + Nicotinate ribonucleotide | cytosol | 2.4.2.19 | STA7437_RS21010 | -
ATP:nicotinamide-nucleotide adenylyltransferase | ATP + Nicotinate ribonucleotide <-> PPi + Deamido-NAD | cytosol | 2.7.7.1, 2.7.7.18 | STA7437_RS19925 | -
Deamido-NAD+:L-glutamine amido-ligase (AMP-forming) | H2O + ATP + L-Glutamine + Deamido-NAD -> NAD + PPi + AMP + L-Glutamate + 2 H+ | cytosol | 6.3.5.1 | STA7437_RS19905 | -
deamido-NAD+:ammonia ligase (AMP-forming) | ATP + NH3 + Deamido-NAD -> NAD + PPi + AMP + 2 H+ | cytosol | 6.3.1.5, 6.3.5.1 | STA7437_RS19905 | -
NADPH:NAD+ oxidoreductase (B-specific) | NAD + NADPH <-> NADH + NADP | cytosol | 1.6.1.1, 1.6.1.2, 1.6.1.3 | STA7437_RS01750 or STA7437_RS01755 | -
ATP:NAD+ 2'-phosphotransferase | ATP + NAD <-> NADP + ADP + H+ | cytosol | 2.7.1.23 | STA7437_RS15655 and STA7437_RS00715 | -
L-aspartate:oxygen oxidoreductase | O2 + L-Aspartate -> H2O2 + H+ + Iminoaspartate | cytosol | 1.4.3.16 | STA7437_RS09270 | -
glycerone phosphate:iminosuccinate alkyltransferase (cyclizing) | Glycerone-phosphate + Iminoaspartate -> 2 H2O + Phosphate + Quinolinate | cytosol | 2.5.1.72 | STA7437_RS09535 | -

Subsystem: Nicotinate and nicotinamide metabolism